One subsystem of Path2Models BMID000000140822, a genome-scale metabolic model of Pantoea ananatis LMG 5342: 35 reactions and 49 genes.
The model assigns no subsystems; reactions are grouped by the KEGG pathway of their KEGG reaction, so a group may be only a fragment of its pathway. Arrows are two-way because the pipeline did not curate directions.

reaction | equation | compartment | EC | gene rule | PMID
L-serine hydro-lyase [adding 1-C-(indol-3-yl)glycerol 3-phosphate; L-tryptophan and glyceraldehyde-3-phosphate-forming] | H2O + D-glyceraldehyde 3-phosphate + L-tryptophan zwitterion ⇌ L-serine + (1S,2R)-1-C-(indol-3-yl)glycerol 3-phosphate(2-) | intracellular | 4.2.1.20 | PANA5342_2102 or PANA5342_2103 or MetaCyc_GJWO_2145_MONOMER | -
(1S,2R)-1-C-(indol-3-yl)glycerol 3-phosphate D-glyceraldehyde-3-phosphate-lyase | indole + D-glyceraldehyde 3-phosphate ⇌ (1S,2R)-1-C-(indol-3-yl)glycerol 3-phosphate(2-) | intracellular | 4.1.2.8, 4.2.1.20 | PANA5342_2102 or MetaCyc_GJWO_2144_MONOMER or MetaCyc_GJWO_2145_MONOMER | -
1-(2-Carboxyphenylamino)-1-deoxy-D-ribulose-5-phosphate carboxy-lyase(cyclizing) | H(+) + 1-(2-carboxylatophenylamino)-1-deoxy-D-ribulose 5-phosphate(3-) ⇌ CO(2) + H2O + (1S,2R)-1-C-(indol-3-yl)glycerol 3-phosphate(2-) | intracellular | 4.1.1.48 | PANA5342_2104 or MetaCyc_GJWO_2146_MONOMER | -
prephenate hydro-lyase (decarboxylating; phenylpyruvate-forming) | H(+) + prephenate ⇌ CO(2) + H2O + keto-phenylpyruvate | intracellular | 1.3.1.12, 4.2.1.51, 4.2.1.91 | PANA5342_0693 or PANA5342_1020 | -
L-arogenate hydro-lyase (decarboxylating; L-phenylalanine-forming) | H(+) + L-arogenate(1-) ⇌ CO(2) + H2O + L-phenylalanine | intracellular | 4.2.1.51, 4.2.1.91 | PANA5342_0693 or PANA5342_1020 | -
Prephenate:NAD+ oxidoreductase(decarboxylating) | prephenate + NAD(+) ⇌ NADH(2-) + CO(2) + 3-(4-hydroxyphenyl)pyruvate | intracellular | 1.3.1.12, 1.3.1.43, 1.3.1.52 | PANA5342_1019 | -
L-tyrosine:2-oxoglutarate aminotransferase | 2-oxoglutarate + L-tyrosine zwitterion ⇌ 3-(4-hydroxyphenyl)pyruvate + L-glutamate | intracellular | 2.6.1.1, 2.6.1.5, 2.6.1.57, 2.6.1.9 | PANA5342_2588 or PANA5342_1617 or PANA5342_4154 | -
Prephenate:NADP+ oxidoreductase(decarboxylating) | CO(2) + 3-(4-hydroxyphenyl)pyruvate + NADPH ⇌ NADP(+) + prephenate | intracellular | 1.3.1.13, 1.3.1.43 | PANA5342_1019 | -
Shikimate:NADP+ 3-oxidoreductase | H(+) + NADPH + 3-Dehydroshikimate ⇌ NADP(+) + shikimate | intracellular | 1.1.1.25, 1.1.1.282 | PANA5342_0459 or PANA5342_3610 or PANA5342_1191 or MetaCyc_GJWO_470_MONOMER or MetaCyc_GJWO_3670_MONOMER or MetaCyc_GJWO_1222_MONOMER | -
L-quinate:NADP+ 3-oxidoreductase | H(+) + (-)-3-dehydroquinate + NADPH ⇌ (-)-quinate + NADP(+) | intracellular | 1.1.1.282 | MetaCyc_GJWO_1222_MONOMER or MetaCyc_GJWO_4165_MONOMER | -
Quinate:pyrroloquinoline-quinone 3-oxidoreductase | (-)-quinate + pyrroloquinoline quinone ⇌ (-)-3-dehydroquinate + pyrroloquinoline quinol(3-) | intracellular | 1.1.5.8, 1.1.99.25 | PANA5342_1191 | -
3-Dehydroquinate hydro-lyase | H2O + 3-Dehydroshikimate ⇌ (-)-3-dehydroquinate | intracellular | 4.2.1.10 | PANA5342_0473 or PANA5342_3612 or MetaCyc_GJWO_490_MONOMER or MetaCyc_GJWO_3672_MONOMER | -
2-Dehydro-3-deoxy-D-arabino-heptonate 7-phosphate phosphate-lyase (cyclyzing) | (-)-3-dehydroquinate + phosphate ⇌ 7-phospho-2-dehydro-3-deoxy-D-arabino-heptonate | intracellular | 4.2.3.4, 4.6.1.3 | PANA5342_0377 or MetaCyc_GJWO_388_MONOMER | -
Phosphoenolpyruvate:D-erythrose-4-phosphate C-(1-carboxyvinyl)transferase (phosphate hydrolysing, 2-carboxy-2-oxoethyl-forming) | H2O + D-erythrose 4-phosphate(2-) + phosphoenolpyruvate ⇌ 7-phospho-2-dehydro-3-deoxy-D-arabino-heptonate + phosphate | intracellular | 2.5.1.54, 4.1.2.15 | PANA5342_1018 or PANA5342_2507 or PANA5342_3089 or MetaCyc_GJWO_1045_MONOMER or MetaCyc_GJWO_2549_MONOMER or MetaCyc_GJWO_3134_MONOMER | -
L-quinate:NAD+ 3-oxidoreductase | H(+) + NADH(2-) + (-)-3-dehydroquinate ⇌ (-)-quinate + NAD(+) | intracellular | 1.1.1.24, 1.1.1.282 | MetaCyc_GJWO_4165_MONOMER | -
L-phenylalanine:NAD+ oxidoreductase (deaminating) | H2O + NAD(+) + L-phenylalanine ⇌ H(+) + NADH(2-) + NH4(+) + keto-phenylpyruvate | intracellular | 1.4.1.20, 1.4.1.9 | PANA5342_1617 or PANA5342_2588 or PANA5342_4154 | -
shikimate:NAD+ 3-oxidoreductase | H(+) + NADH(2-) + 3-Dehydroshikimate ⇌ shikimate + NAD(+) | intracellular | 1.1.1.-, 1.1.1.25, 1.1.1.282 | PANA5342_0459 or PANA5342_1191 or PANA5342_3610 | -
ATP:shikimate 3-phosphotransferase | H(+) + 3-phosphoshikimate + ADP ⇌ ATP + shikimate | intracellular | 2.7.1.71 | PANA5342_0376 or PANA5342_3358 or MetaCyc_GJWO_387_MONOMER | -
Shikimate:pyrroloquinoline-quinone 3-oxidoreductase | 3-Dehydroshikimate + pyrroloquinoline quinol(3-) ⇌ pyrroloquinoline quinone + shikimate | intracellular | 1.1.5.8, 1.1.99.25 | PANA5342_1191 or PANA5342_0459 or PANA5342_3610 | -
chorismate pyruvate-lyase (amino-accepting; anthranilate-forming) | H(+) + anthranilate + H2O + pyruvate ⇌ NH4(+) + chorismate(2-) | intracellular | 4.1.3.27 | PANA5342_2107 | -
5-O-(1-Carboxyvinyl)-3-phosphoshikimate phosphate-lyase (chorismate-forming) | chorismate(2-) + phosphate ⇌ 5-O-(1-carboxylatovinyl)-3-phosphonatoshikimate | intracellular | 4.2.3.5 | PANA5342_1366 or MetaCyc_GJWO_1403_MONOMER | -
Phosphoenolpyruvate:3-phosphoshikimate 5-O-(1-carboxyvinyl)-transferase | 3-phosphoshikimate + phosphoenolpyruvate ⇌ 5-O-(1-carboxylatovinyl)-3-phosphonatoshikimate + phosphate | intracellular | 2.5.1.19 | PANA5342_2927 or MetaCyc_GJWO_2972_MONOMER | -
Chorismate pyruvate-lyase (amino-accepting) | H(+) + anthranilate + pyruvate + L-glutamate ⇌ chorismate(2-) + L-glutamine zwitterion | intracellular | 4.1.3.27 | PANA5342_2107 or MetaCyc_GJWO_2147_MONOMER or MetaCyc_GJWO_2148_MONOMER or MetaCyc_GJWO_2149_MONOMER or MetaCyc_GJWO_4235_MONOMER | -
Chorismate pyruvatemutase | chorismate(2-) ⇌ prephenate | intracellular | 5.4.99.5 | PANA5342_1019 or PANA5342_1020 or PANA5342_p10129 | -
L-arogenate:2-oxoglutarate aminotransferase | oxaloacetate + L-arogenate(1-) ⇌ L-aspartate(1-) + prephenate | intracellular | 2.6.1.57, 2.6.1.78 | PANA5342_4154 | -
L-arogenate:2-oxoglutarate aminotransferase | 2-oxoglutarate + L-arogenate(1-) ⇌ prephenate + L-glutamate | intracellular | 2.6.1.79 | PANA5342_4154 | -
L-Phenylalanine:2-oxoglutarate aminotransferase | 2-oxoglutarate + L-phenylalanine ⇌ keto-phenylpyruvate + L-glutamate | intracellular | 2.6.1.1, 2.6.1.24, 2.6.1.42, 2.6.1.5, 2.6.1.57, 2.6.1.58, 2.6.1.60, 2.6.1.7, 2.6.1.9 | PANA5342_4154 or PANA5342_1617 or PANA5342_2588 or MetaCyc_GJWO_4219_MONOMER or MetaCyc_GJWO_2630_MONOMER or MetaCyc_GJWO_2954_MONOMER | -
L-Phenylalanine:oxygen oxidoreductase (deaminating) | H2O + dioxygen + L-phenylalanine ⇌ NH4(+) + keto-phenylpyruvate + hydrogen peroxide | intracellular | 1.4.3.2 | PANA5342_1617 or PANA5342_2588 or PANA5342_4154 | -
L-Tyrosine:oxygen oxidoreductase (deaminating) | H(+) + H2O + dioxygen + L-tyrosine zwitterion ⇌ H(+) + NH4(+) + 3-(4-hydroxyphenyl)pyruvate + hydrogen peroxide | intracellular | 1.4.3.2 | PANA5342_1617 or PANA5342_2588 or PANA5342_4154 | -
L-tyrosine:pyruvate aminotransferase | pyruvate + L-tyrosine zwitterion ⇌ 3-(4-hydroxyphenyl)pyruvate + L-alanine zwitterion | intracellular | 2.6.1.58 | PANA5342_1617 or PANA5342_2588 or PANA5342_4154 | -
L-phenylalanine:pyruvate aminotransferase | pyruvate + L-phenylalanine ⇌ keto-phenylpyruvate + L-alanine zwitterion | intracellular | 2.6.1.58 | PANA5342_1617 or PANA5342_2588 or PANA5342_4154 | -
L-serine hydro-lyase (adding indole; L-tryptophan-forming) | H2O + L-tryptophan zwitterion ⇌ indole + L-serine | intracellular | 4.2.1.122, 4.2.1.20 | PANA5342_2103 or PANA5342_2102 or MetaCyc_GJWO_2145_MONOMER | -
N-(5-Phospho-D-ribosyl)anthranilate:pyrophosphate phosphoribosyl-transferase | anthranilate + 5-phosphoribosyl diphosphate ⇌ diphosphate(3-) + N-(5-phosphonato-beta-D-ribosyl)anthranilate | intracellular | 2.4.2.18 | PANA5342_2105 or MetaCyc_GJWO_2147_MONOMER or MetaCyc_GJWO_2148_MONOMER | -
N-(5-Phospho-beta-D-ribosyl)anthranilate ketol-isomerase | N-(5-phosphonato-beta-D-ribosyl)anthranilate ⇌ 1-(2-carboxylatophenylamino)-1-deoxy-D-ribulose 5-phosphate(3-) | intracellular | 5.3.1.24 | PANA5342_2104 or MetaCyc_GJWO_2146_MONOMER | -
3-dehydroshikimate hydro-lyase | 3-Dehydroshikimate ⇌ H2O + 3,4-dihydroxybenzoate | intracellular | 4.2.1.118 | MetaCyc_GJWO_739_MONOMER | -

Subsystem: Phenylalanine, tyrosine and tryptophan biosynthesis